Glycolysis / Gluconeogenesis in Mycoplasmoides genitalium G37
Subsystem of 243273.25 (emmamglass/PATHGENN), a genome-scale metabolic model of Mycoplasmoides genitalium G37. It holds 19 reactions and 15 genes.
The model file names no subsystems; reactions are grouped by the subsystem or pathway that their identifiers have in BiGG, VMH, KEGG or MetaCyc, so a group may be only a fragment of its pathway.
Identifiers like mge:MG_069 are KEGG genes, often of other species, which seem to stand in for this genome's matching genes.

1. Protein-N(pai)-phosphohistidine:sugar N(pai)-phosphotransferase, EC 2.7.1.69
   Protein N-pros-phosphohistidine + ALPHA-D-GLUCOSE <-> Protein histidine + 6-O-phosphonato-alpha-D-glucopyranose  (cytosol)
   Genes: mge:MG_069

2. RXN-6182, EC 5.3.1.9
   6-O-phosphonato-alpha-D-glucopyranose <-> 6-O-phosphonato-beta-D-fructofuranose  (cytosol)
   Genes: mgu:CM5_00620

3. 6-phosphofructokinase, EC 2.7.1.11
   ATP + 6-O-phosphonato-beta-D-fructofuranose <-> ADP + H+ + 1,6-di-O-phosphonato-beta-D-fructofuranose  (cytosol)
   Genes: mge:MG_215

4. 1,6-Diphosphofructose aldolase, EC 4.1.2.13
   1,6-di-O-phosphonato-beta-D-fructofuranose <-> Glycerone-phosphate + Glyceraldehyde3-phosphate  (cytosol)
   Genes: mge:MG_023

5. Triosephosphate Isomerase, EC 5.3.1.1
   Glyceraldehyde3-phosphate <-> Glycerone-phosphate  (cytosol)
   Genes: mge:MG_431

6. 3-phosphoglyceraldehyde dehydrogenase, EC 1.2.1.12, 1.2.1.59
   NAD + Phosphate + Glyceraldehyde3-phosphate <-> NADH + H+ + 1,3-Bisphospho-D-glycerate  (cytosol)
   Genes: mge:MG_301

7. 3-PGK, EC 2.7.2.3
   3-Phosphoglycerate + ATP <-> 1,3-Bisphospho-D-glycerate + ADP  (cytosol)
   Genes: mge:MG_300

8. Phosphoglucose Mutase, EC 5.4.2.2
   Glucose-1-phosphate <-> 6-O-phosphonato-alpha-D-glucopyranose  (cytosol)

9. (S)-Lactate:NAD+ oxidoreductase, EC 1.1.1.27
   L-Lactate + NAD <-> NADH + Pyruvate + H+  (cytosol)
   Genes: mge:MG_460

10. pyruvate dehydrogenase E1 component alpha subunit, EC 1.2.4.1, 2.2.1.6, 4.1.1.1
   Pyruvate + TPP + H+ -> CO2 + 2-Hydroxyethyl-ThPP  (cytosol)
   Genes: mge:MG_274 or mge:MG_273

11. 2-(alpha-Hydroxyethyl)thiamine diphosphate:lipoamide, EC 1.2.4.1
   Lipoamide + 2-Hydroxyethyl-ThPP <-> TPP + S-Acetyldihydrolipoamide  (cytosol)
   Genes: mge:MG_274 or mge:MG_273

12. DIHYDLIPACETRANS-RXN, EC 2.3.1.12
   Acetyl-CoA + Dihydrolipoamide <-> CoA + S-Acetyldihydrolipoamide  (cytosol)
   Genes: mge:MG_272

13. ATP:pyruvate 2-O-phosphotransferase, EC 2.7.1.40
   ADP + Phosphoenolpyruvate + H+ <-> ATP + Pyruvate  (cytosol)
   Genes: mge:MG_216

14. Enzyme N6-(Dihydrolipoyl)Lysine:Nad+ Oxidoreductase; Dihydrolipoyl Dehydrogenase, EC 1.8.1.4
   Dihydrolipoamide-E + NAD <-> Enzyme N6-(lipoyl)lysine + NADH + H+  (cytosol)
   Genes: mge:MG_271

15. Glucose-6-Phosphate Isomerase, EC 5.1.3.15, 5.3.1.9
   D-glucose-6-phosphate <-> beta-D-Glucose 6-phosphate  (cytosol)
   Genes: mgu:CM5_00620

16. Glucose-6-Phosphate Isomerase, EC 5.3.1.9
   beta-D-Glucose 6-phosphate <-> D-fructose-6-phosphate  (cytosol)
   Genes: mgu:CM5_00620

17. 2-Phospho-D-glycerate 2,3-phosphomutase, EC 5.4.2.1, 5.4.2.11, 5.4.2.12
   3-Phosphoglycerate <-> 2-Phospho-D-glycerate  (cytosol)
   Genes: mge:MG_430

18. 14-3-2-protein, EC 4.2.1.11
   2-Phospho-D-glycerate <-> Phosphoenolpyruvate + H2O  (cytosol)
   Genes: mge:MG_407

19. ATP:oxaloacetate carboxy-lyase (transphosphorylating), EC 4.1.1.49
   ATP + Oxaloacetate <-> ADP + CO2 + Phosphoenolpyruvate  (cytosol)

Genes: mge:MG_069, mge:MG_300, mge:MG_023, mge:MG_460, mge:MG_274, mge:MG_273, mge:MG_271, mgu:CM5_00620, mge:MG_431, mge:MG_430, mge:MG_301, mge:MG_215, mge:MG_272, mge:MG_407, mge:MG_216